Organism: Saccharomyces cerevisiae S288C
Source: YMDB

Proteins:
Probable 1-acyl-sn-glycerol-3-phosphate acyltransferase (SLC1, YDL052C, P33333); Glycerol-3-phosphate O-acyltransferase 1 (GPT1, YBL011W, P32784); Glycerol-3-phosphate O-acyltransferase 2 (GPT2, YKR067W, P36148); Lysophospholipid acyltransferase (ALE1, YOR175C, Q08548); CDP-diacylglycerol--glycerol-3-phosphate 3-phosphatidyltransferase (PGS1, YCL004W, P25578); Phosphatidate cytidylyltransferase (CDS1, YBR029C, P38221); Cardiolipin synthase (CRD1, YDL142C, Q07560); Lipase 5 (TGL5, YOR081C, Q12043); Lipase 4 (TGL4, YKR089C, P36165); Phosphatidylglycerophosphatase GEP4, mitochondrial (GEP4, YHR100C, P38812); Taz1p (N1NWI7); Cld1p (N1P9W4); Mitochondrial distribution and morphology protein 35 (MDM35, YKL053C-A, O60200); Mitochondrial distribution and morphology protein 10 (MDM10, YAL010C, P18409); Maintenance of mitochondrial morphology protein 1 (MMM1, YLL006W, P41800); Mitochondrial distribution and morphology protein 34 (MDM34, YGL219C, P53083); Phosphatidate cytidylyltransferase, mitochondrial (TAM41, YGR046W, P53230); Protein UPS1, mitochondrial (UPS1, YLR193C, Q05776); Lysophosphatidic acid:oleoyl-CoA acyltransferase 1 (LOA1, YPR139C, Q06508); Mitochondrial distribution and morphology protein 12 (MDM12, YOL009C, Q92328)

Metabolites:
Coenzyme A; Glycerol 3-phosphate; Pyrophosphate; LPA(16:0/0:0); Cytidine triphosphate; Palmityl-CoA; Dihydroxyacetone phosphate; Cytidine monophosphate; NADPH; NADP; hexadec-2-enoyl-CoA; palmitoyl-CoA; hydron; water; phosphate; PA(14:1(9Z)/16:0); PA(16:0/16:1(9Z)); CL(14:1(9Z)/16:0/18:1(11Z)/24:0); 1-MLCL(0:0/16:0/16:0/16:0); 2-MLCL(16:0/16:0/16:0/0:0); CDP-DG(14:1(9Z)/16:0); CDP-DG(18:1(11Z)/24:0); PGP(14:1(9Z)/16:0); PG(14:1(9Z)/16:0); Glycerone phosphate

Reactions of these enzymes among the pathway's metabolites:
1. PA(14:1(9Z)/16:0) + Hydrogen Ion + Cytidine triphosphate => Pyrophosphate + CDP-DG(14:1(9Z)/16:0); enzyme: Phosphatidate cytidylyltransferase (CDS1), Phosphatidate cytidylyltransferase, mitochondrial (TAM41)
2. CDP-DG(14:1(9Z)/16:0) + Glycerol 3-phosphate => PGP(14:1(9Z)/16:0) + Hydrogen Ion + Cytidine monophosphate; enzyme: CDP-diacylglycerol--glycerol-3-phosphate 3-phosphatidyltransferase (PGS1)
3. PGP(14:1(9Z)/16:0) + Water => Phosphate + PG(14:1(9Z)/16:0); enzyme: Phosphatidylglycerophosphatase GEP4, mitochondrial (GEP4)
4. PG(14:1(9Z)/16:0) + CDP-DG(18:1(11Z)/24:0) => Cytidine monophosphate + Hydrogen Ion + CL(14:1(9Z)/16:0/18:1(11Z)/24:0); enzyme: Cardiolipin synthase (CRD1)
5. CL(14:1(9Z)/16:0/18:1(11Z)/24:0) => 1-MLCL(0:0/16:0/16:0/16:0); enzyme: Cld1p (N1P9W4)
6. 2-MLCL(16:0/16:0/16:0/0:0) => CL(14:1(9Z)/16:0/18:1(11Z)/24:0); enzyme: Taz1p (N1NWI7)

Pathway: Cardiolipin Biosynthesis CL(14:1(9Z)/16:0/18:1(11Z)/24:0) (PW011061)